Gut microbiome atlas model msp_0275: Peptidoglycan biosynthesis
Organism: Prevotella stercorea (metagenomic species pangenome msp_0275)
10 reactions.
The model file names no subsystems; reactions are grouped by the subsystem or pathway that their identifiers have in BiGG, VMH, KEGG or MetaCyc, so a group may be only a fragment of its pathway.

1. UDP-N-acetylmuramoyl-L-alanyl-D-glutamyl-L-lysine:alanyl-D-alanine, EC 6.3.2.10
   ATP + Ala-Ala + UDP-N-acetylmuramoyl-L-alanyl-D-glutamyl-L-lysine → ADP + Phosphate + H+ + UDP-N-acetylmuramoyl-L-alanyl-D-glutamyl-L-lysyl-D-alanyl-D-alanine  (cytosol)

2. UDP-N-acetylmuramoyl-L-alanyl-D-glutamyl-L-lysine:alanyl-D-alanine, EC 6.3.2.10
   ATP + Ala-Ala + UDP-N-acetylmuramoyl-L-alanyl-gamma-D-glutamyl-L-lysine → ADP + Phosphate + H+ + UDPMurAc(oyl-L-Ala-D-gamma-Glu-L-Lys-D-Ala-D-Ala)  (cytosol)

3. UDPMurAc(oyl-L-Ala-D-gamma-Glu-L-Lys-D-Ala-D-Ala):undecaprenyl-, EC 2.7.8.13
   Undecaprenylphosphate + UDPMurAc(oyl-L-Ala-D-gamma-Glu-L-Lys-D-Ala-D-Ala) ⇌ UMP + MurAc(oyl-L-Ala-D-gamma-Glu-L-Lys-D-Ala-D-Ala)-diphospho- undecaprenol  (cytosol)

4. UDPMurAc(oyl-L-Ala-D-gamma-Glu-L-Lys-D-Ala-D-Ala):undecaprenyl-, EC 2.7.8.13
   Undecaprenylphosphate + UDP-N-acetylmuramoyl-L-alanyl-D-glutamyl-6-carboxy-L-lysyl-D-alanyl- D-alanine ⇌ UMP + Undecaprenyl-diphospho-N-acetylmuramoyl-L-alanyl-D-glutamyl-meso-2-6-diaminopimeloyl-D-alanyl-D-alanine  (cytosol)

5. UDP-N-acetylglucosamine-N-acetylmuramyl-(pentapeptide)pyrophosphoryl-undecaprenol N-acetylglucosamine transferase, EC 2.4.1.227
   UDP-N-acetylglucosamine + Undecaprenyl-diphospho-N-acetylmuramoyl-L-alanyl-D-glutamyl-meso-2-6-diaminopimeloyl-D-alanyl-D-alanine ⇌ UDP + Undecaprenyl-diphospho-N-acetylmuramoyl--N-acetylglucosamine-L-ala-D-glu-meso-2-6-diaminopimeloyl-D-ala-D-ala  (cytosol)

6. UDP-N-acetylglucosamine-N-acetylmuramyl-(pentapeptide)pyrophosphoryl-undecaprenol N-acetylglucosamine transferase, EC 2.4.1.227
   UDP-N-acetylglucosamine + MurAc(oyl-L-Ala-D-gamma-Glu-L-Lys-D-Ala-D-Ala)-diphospho- undecaprenol ⇌ UDP + Undecaprenyl-diphospho-N-acetylmuramoyl-(N-acetylglucosamine)-L-alanyl-gamma-D-glutamyl-L-lysyl-D-alanyl-D-alanine  (cytosol)

7. Undecaprenyl-diphospho-N-acetylmuramoyl-(N-acetylglucosamine)-, EC 6.3.1.2
   ATP + NH3 + Undecaprenyl-diphospho-N-acetylmuramoyl-(N-acetylglucosamine)-L-alanyl-gamma-D-glutamyl-L-lysyl-D-alanyl-D-alanine → ADP + Phosphate + H+ + Undecaprenyl-diphospho-N-acetylmuramoyl-(N-acetylglucosamine)-L-alanyl-D-isoglutaminyl-L-lysyl-D-alanyl-D-alanine  (cytosol)

8. glycyl-tRNA:undecaprenyl-diphospho-N-acetylmuramoyl-(N-acetylglucosamine)-L-alanyl-D-isoglutaminyl-L-lysyl-D-alanyl-D-alanine N6-glycyltransferase, EC 2.3.2.-
   Undecaprenyl-diphospho-N-acetylmuramoyl-(N-acetylglucosamine)-L-alanyl-D-isoglutaminyl-L-lysyl-D-alanyl-D-alanine + Glycyl-tRNA(Gly) ⇌ tRNA(Gly) + Und-PP-MurNAc-(GlcNAc)-L-Ala-D-isoglutaminyl-L-Lys-(Gly)-D-Ala-D-Ala  (cytosol)

9. L-alanyl-tRNA:undecaprenyl-diphospho-N-acetylmuramoyl-(N-acetylglucosamine)-L-alanyl-gamma-D-glutamyl-L-lysyl-D-alanyl-D-alanine N6-alanyltransferase, EC 2.3.2.10
   Undecaprenyl-diphospho-N-acetylmuramoyl-(N-acetylglucosamine)-L-alanyl-gamma-D-glutamyl-L-lysyl-D-alanyl-D-alanine + L-Alanyl-tRNA ⇌ tRNA(Ala) + Undecaprenyl-diphospho-N-acetylmuramoyl-(N-acetylglucosamine)-L-alanyl-gamma-D-glutamyl-L-lysyl-(L-alanyl)-D-alanyl-D-alanine  (cytosol)

10. Undecaprenyl-diphosphate phosphohydrolase, EC 3.6.1.27
   H2O + Bactoprenyl diphosphate → Phosphate + H+ + Undecaprenylphosphate  (cytosol)